A KEGG organism pathway
Organism: Brucella suis VBI22 (Prokaryotes > Bacteria > Alphaproteobacteria > Brucella)
Projected from a reference pathway through KEGG orthologs, so not all of it need apply to this organism.

[Reaction sequence 1]
(1) Pantothenate => D-4'-Phosphopantothenate. ATP + Pantothenate <=> ADP + D-4'-Phosphopantothenate (R03018, EC 2.7.1.33). Catalysed by type I pantothenate kinase: coaA (BSVBI22_A2083).
(2) D-4'-Phosphopantothenate => (R)-4'-Phosphopantothenoyl-L-cysteine. CTP + D-4'-Phosphopantothenate + L-Cysteine <=> CMP + Diphosphate + (R)-4'-Phosphopantothenoyl-L-cysteine (R04231, EC 6.3.2.5). Catalysed by phosphopantothenoylcysteine decarboxylase / phosphopantothenate---cysteine ligase: coaBC (BSVBI22_B1055).
(3) (R)-4'-Phosphopantothenoyl-L-cysteine => Pantetheine 4'-phosphate. (R)-4'-Phosphopantothenoyl-L-cysteine <=> Pantetheine 4'-phosphate + CO2 (R03269, EC 4.1.1.36). Catalysed by phosphopantothenoylcysteine decarboxylase / phosphopantothenate---cysteine ligase: coaBC.
(4) Pantetheine 4'-phosphate <=> Dephospho-CoA. ATP + Pantetheine 4'-phosphate <=> Diphosphate + Dephospho-CoA (R03035, EC 2.7.7.3). Catalysed by pantetheine-phosphate adenylyltransferase: coaD (BSVBI22_A1091).
(5) Dephospho-CoA => CoA. ATP + Dephospho-CoA <=> ADP + CoA (R00130, EC 2.7.1.24). Catalysed by dephospho-CoA kinase: coaE (BSVBI22_A2066).

[Reaction sequence 2]
(1) Uracil <=> 5,6-Dihydrouracil. 5,6-Dihydrouracil + NAD+ <=> Uracil + NADH + H+ (R00977, EC 1.3.1.1). Catalysed by dihydropyrimidine dehydrogenase (NAD+) subunit PreT: BSVBI22_A0284; dihydropyrimidine dehydrogenase (NAD+) subunit PreA: BSVBI22_A0283.
(2) 5,6-Dihydrouracil => 3-Ureidopropionate. 5,6-Dihydrouracil + H2O <=> 3-Ureidopropionate (R02269, EC 3.5.2.2). Catalysed by dihydropyrimidinase: dhT (BSVBI22_A0279).
(3) 3-Ureidopropionate => beta-Alanine. 3-Ureidopropionate + H2O <=> beta-Alanine + CO2 + Ammonia (R00905, EC 3.5.1.6). Catalysed by beta-ureidopropionase / N-carbamoyl-L-amino-acid hydrolase: BSVBI22_A0280.
(4) New starting compound: Thymine => (R)-5,6-Dihydrothymine. (R)-5,6-Dihydrothymine + NAD+ <=> Thymine + NADH + H+ (R11026, EC 1.3.1.1). Catalysed by dihydropyrimidine dehydrogenase (NAD+) subunit PreT: BSVBI22_A0284; dihydropyrimidine dehydrogenase (NAD+) subunit PreA: BSVBI22_A0283.
(5) (R)-5,6-Dihydrothymine => (R)-3-Ureidoisobutyrate. (R)-5,6-Dihydrothymine + H2O <=> (R)-3-Ureidoisobutyrate (R03055, EC 3.5.2.2). Catalysed by dihydropyrimidinase: dhT.
(6) (R)-3-Ureidoisobutyrate => (R)-3-Amino-2-methylpropanoate. (R)-3-Ureidoisobutyrate + H2O <=> (R)-3-Amino-2-methylpropanoate + CO2 + Ammonia (R04666, EC 3.5.1.6). Catalysed by beta-ureidopropionase / N-carbamoyl-L-amino-acid hydrolase: BSVBI22_A0280.

[Reaction sequence 3 (genes listed for only part of it)]
(1) 3-Methyl-2-oxobutanoic acid => 2-Dehydropantoate. 5,10-Methylenetetrahydrofolate + 3-Methyl-2-oxobutanoic acid + H2O <=> Tetrahydrofolate + 2-Dehydropantoate (R01226, EC 2.1.2.11). Catalysed by 3-methyl-2-oxobutanoate hydroxymethyltransferase: panB (BSVBI22_A0331).
(2) 2-Dehydropantoate <=> (R)-Pantoate. Reaction R02472. No gene is listed for this step.
(3) New starting compound: Spermine => 3-Aminopropanal. Reaction R09076. No gene is listed for this step.
(4) 3-Aminopropanal => beta-Alanine. 3-Aminopropanal + NAD+ + H2O <=> beta-Alanine + NADH + H+ (R00904, EC 1.2.1.3). Catalysed by aldehyde dehydrogenase (NAD+): BSVBI22_B0665, BSVBI22_B1005.
(5) (R)-Pantoate + beta-Alanine => Pantothenate. ATP + (R)-Pantoate + beta-Alanine <=> AMP + Diphosphate + Pantothenate (R02473, EC 6.3.2.1). Catalysed by pantoate--beta-alanine ligase: panC (BSVBI22_A0330).

[Further reactions]
* Pantetheine 4'-phosphate <=> Dephospho-CoA. Dephospho-CoA + H2O <=> Pantetheine 4'-phosphate + AMP (R03036, EC 3.6.1.9). Catalysed by nucleoside triphosphate diphosphatase: mazG (BSVBI22_A1063).
* CoA + Apo-[acyl-carrier protein] => Acyl-carrier protein + Adenosine 3',5'-bisphosphate. CoA + Apo-[acyl-carrier protein] <=> Adenosine 3',5'-bisphosphate + Acyl-carrier protein (R01625, EC 2.7.8.7). Catalysed by holo-[acyl-carrier protein] synthase: acpS (BSVBI22_A0655); enterobactin synthetase component D / holo-[acyl-carrier protein] synthase: BSVBI22_B0012.
* Pyruvate => (S)-2-Acetolactate. (S)-2-Acetolactate + CO2 <=> 2 Pyruvate (R00226, EC 2.2.1.6). Catalysed by acetolactate synthase I/II/III large subunit: ilvB (BSVBI22_A1383), BSVBI22_B0936; acetolactate synthase I/III small subunit: ilvH (BSVBI22_A1382).
* (S)-2-Acetolactate => (R)-2,3-Dihydroxy-3-methylbutanoate. (R)-2,3-Dihydroxy-3-methylbutanoate + NADP+ <=> (S)-2-Acetolactate + NADPH + H+ (R04439, EC 1.1.1.86). Catalysed by ketol-acid reductoisomerase: ilvC (BSVBI22_A1374).
* (R)-2,3-Dihydroxy-3-methylbutanoate => 3-Methyl-2-oxobutanoic acid. (R)-2,3-Dihydroxy-3-methylbutanoate <=> 3-Methyl-2-oxobutanoic acid + H2O (R04441, EC 4.2.1.9). Catalysed by dihydroxy-acid dehydratase: ilvD (BSVBI22_A0099).
* Pantetheine => Pantetheine 4'-phosphate. ATP + Pantetheine <=> ADP + Pantetheine 4'-phosphate (R02971, EC 2.7.1.33). Catalysed by type I pantothenate kinase: coaA.
* N-((R)-Pantothenoyl)-L-cysteine => (R)-4'-Phosphopantothenoyl-L-cysteine. ATP + N-((R)-Pantothenoyl)-L-cysteine <=> ADP + (R)-4'-Phosphopantothenoyl-L-cysteine (R04391, EC 2.7.1.33). Catalysed by type I pantothenate kinase: coaA.

[Other genes on the map]
* /: holo-[acyl-carrier protein] synthase [EC:6.3.2.14 2.7.8.7]

The pathway described above: Pantothenate and CoA biosynthesis - Brucella suis VBI22
KEGG pathway bsv00770
Class: Metabolism > Metabolism of cofactors and vitamins

[Modules complete in this genome]
* Pyrimidine degradation, uracil => beta-alanine, thymine => 3-aminoisobutanoate (M00046)
* Coenzyme A biosynthesis, pantothenate => CoA (M00120)
